Citric acid cycle in Actinomyces naeslundii str. Howell 279
Subsystem of AGORA 1.03 Actinomyces naeslundii str. Howell 279, a genome-scale metabolic model of Actinomyces naeslundii str. Howell 279. It holds 20 reactions and 15 genes.

1. ATP-Citrate Lyase, EC 2.3.3.8, 4.1.3.6
   ATP + Citrate + CoA -> Acetyl-CoA + ADP + Oxaloacetate + phosphate  (cytosol)
   Genes: g.24325.CDS.1121

2. Oxaloacetate synthase, reversible
   Citrate + CoA + H+ <-> Acetyl-CoA + H2O + Oxaloacetate  (cytosol)
   Genes: g.24325.CDS.465 or g.24325.CDS.866

3. Malate Dehydrogenase, EC 1.1.1.299, 1.1.1.37
   (S)-malate(2-) + NAD+ <-> H+ + NADH + Oxaloacetate  (cytosol)
   Genes: g.24325.CDS.1416 or g.24325.CDS.1416

4. ITP oxaloacetate carboxy lyase adding ITP phosphoenolpyruvate forming, irreversible
   ITP(3-) + Oxaloacetate -> CO2 + IDP(3-) + Phosphoenolpyruvate  (cytosol)
   Genes: g.24325.CDS.1617

5. phosphoenolpyruvate carboxykinase
   ATP + Oxaloacetate <-> ADP + CO2 + Phosphoenolpyruvate  (cytosol)

6. Aconitase, EC 4.2.1.3
   Citrate <-> Isocitrate  (cytosol)
   Genes: g.24325.CDS.2446 and unknown genes

7. aconitase (half-reaction B, Isocitrate hydro-lyase), EC 4.2.1.3
   cis-Aconitate + H2O <-> Isocitrate  (cytosol)
   Genes: unknown gene and g.24325.CDS.2446

8. aconitase (half-reaction A, Citrate hydro-lyase), EC 4.2.1.3
   Citrate <-> cis-Aconitate + H2O  (cytosol)
   Genes: unknown gene and g.24325.CDS.2446

9. succinate dehyrdogenase
   FADH2 + Ubiquinone-8 <-> FAD + Ubiquinol-8  (cytosol)
   Genes: (g.24325.CDS.259 or g.24325.CDS.2364) and (g.24325.CDS.606 or g.24325.CDS.2008)

10. 3-Carboxy-1-hydroxypropyl-ThPP:lipoamide
   3-Carboxy-1-hydroxypropyl-ThPP + lipoamide <-> S-Succinyldihydrolipoamide + Thiamine diphosphate  (cytosol)
   Genes: g.24325.CDS.2583

11. 2-oxoglutarate dehydrogenase
   2-Oxoglutarate + H+ + Thiamine diphosphate -> 3-Carboxy-1-hydroxypropyl-ThPP + CO2  (cytosol)
   Genes: g.24325.CDS.2583

12. fumarate reductase
   Fumarate + Menaquinol 8 -> Menaquinone 8 + Succinate  (cytosol)
   Genes: (g.24325.CDS.2008 or g.24325.CDS.606) or ((g.24325.CDS.259 or g.24325.CDS.2364) and (g.24325.CDS.606 or g.24325.CDS.2008))

13. succinate dehydrogenase, EC 1.3.5.1
   FAD + Succinate <-> FADH2 + Fumarate  (cytosol)
   Genes: unknown gene and (g.24325.CDS.2008 or g.24325.CDS.606) and (g.24325.CDS.2364 or g.24325.CDS.259)

14. fumarate reductase, EC 1.3.99.1
   2-Demethylmenaquinol 8 + Fumarate -> 2-Demethylmenaquinone 8 + Succinate  (cytosol)
   Genes: (g.24325.CDS.606 or g.24325.CDS.2008) or ((g.24325.CDS.2008 or g.24325.CDS.606) and (g.24325.CDS.259 or g.24325.CDS.2364))

15. succinate dehydrogenase (irreversible)
   Ubiquinone-8 + Succinate -> Fumarate + Ubiquinol-8  (cytosol)
   Genes: (g.24325.CDS.606 or g.24325.CDS.2008) or ((g.24325.CDS.2364 or g.24325.CDS.259) and (g.24325.CDS.606 or g.24325.CDS.2008))

16. fumarate reductase
   Fumarate + Ubiquinol-8 -> Ubiquinone-8 + Succinate  (cytosol)

17. succinyl-CoA synthetase (ADP-forming), EC 6.2.1.5
   ATP + CoA + Succinate <-> ADP + phosphate + Succinyl-CoA  (cytosol)
   Genes: g.24325.CDS.1873 and g.24325.CDS.1798

18. succinyl-CoA:enzyme N6-(dihydrolipoyl)lysine S-succinyltransferase, irreversible
   dihydrolipoamide + Succinyl-CoA -> S-Succinyldihydrolipoamide + CoA  (cytosol)
   Genes: g.24325.CDS.2583

19. Fumarase, EC 4.2.1.2
   Fumarate + H2O <-> (S)-malate(2-)  (cytosol)
   Genes: g.24325.CDS.1545

20. malic enzyme (NAD), EC 1.1.1.38, 1.1.1.39
   (S)-malate(2-) + NAD+ -> CO2 + NADH + pyruvate  (cytosol)
   Genes: g.24325.CDS.1579